Pathway: Peroxisome - Helicobacter pylori XZ274
KEGG pathway hey04146
Organism: Helicobacter pylori XZ274 (Prokaryotes > Bacteria > Campylobacterota > Helicobacter)
Derived from the reference map by orthology, which does not show that the pathway is active here.
Class: Cellular Processes > Transport and catabolism

[Genes]
MWE_1569: isocitrate dehydrogenase [K00031; EC 1.1.1.42]
catalase (MWE_0565): catalase [K03781; EC 1.11.1.6]
